4 hydroxyphenylacetate catabolism in Hydrotalea flava
Subsystem of EMBL GEMs Hydrotalea flava, a genome-scale metabolic model of Hydrotalea flava. It holds 6 reactions and 1 gene.
The model file names no subsystems; reactions are grouped by the subsystem or pathway that their identifiers have in BiGG, VMH, KEGG or MetaCyc, so a group may be only a fragment of its pathway.

1. 4 hydroxyphenylacetate 3 monooxygenase FADH2, EC 1.14.14.9
   FADH2 + O2 + 4-Hydroxyphenylacetate -> FAD + H2O + 3-4-Dihydroxyphenylacetate  (cytosol)

2. 3 4 dihydroxyphenylacetate 2 3 dioxygenase, EC 1.13.11.15
   O2 + 3-4-Dihydroxyphenylacetate -> H+ + 2-Hydroxy-5-carboxymethylmuconate-Semialdehyde  (cytosol)

3. 5 carboxymethyl 2 hydroxymuconate delta isomerase, EC 5.3.3.10
   5-Carboxymethyl-2-hydroxymuconate -> 5-Carboxy-2-oxohept-3-enedioate  (cytosol)

4. 5 carboxy 2 oxohept 3 enedioate decarboxylation
   H+ + 5-Carboxy-2-oxohept-3-enedioate -> CO2 + 2-Hydroxyhepta-2-4-dienedioate  (cytosol)
   Genes: WP_075051643.1

5. 2hh24dd hydratase
   H2O + 2-Hydroxyhepta-2-4-dienedioate -> 4-Hydroxy-2-ketopimelate  (cytosol)

6. 4h2kpi Lyase, EC 4.1.2.52
   4-Hydroxy-2-ketopimelate -> Pyruvate + Succinic semialdehyde  (cytosol)